A KEGG organism pathway
Organism: Bradyrhizobium brasilense 5G1B (Prokaryotes > Bacteria > Alphaproteobacteria > Bradyrhizobium)
The steps and any description are KEGG's general ones. This genome's genes are matched to them by orthology.

Reaction sequence 1:
1) Sulfate <=> Adenylyl sulfate. ATP + Sulfate <=> Diphosphate + Adenylyl sulfate (R00529, EC 2.7.7.4). Catalysed by bifunctional enzyme CysN/CysC: cysN (QA635_31830), cysC (QA635_37925); sulfate adenylyltransferase subunit 2: cysD (QA635_31835), cysD (QA635_37920).
2) Adenylyl sulfate => 3'-Phosphoadenylyl sulfate. ATP + Adenylyl sulfate <=> ADP + 3'-Phosphoadenylyl sulfate (R00509, EC 2.7.1.25). Catalysed by bifunctional enzyme CysN/CysC: cysN, cysC.
3) 3'-Phosphoadenylyl sulfate => Sulfite. Thioredoxin + 3'-Phosphoadenylyl sulfate <=> Thioredoxin disulfide + Sulfite + Adenosine 3',5'-bisphosphate (R02021, EC 1.8.4.8). Catalysed by phosphoadenosine phosphosulfate reductase: QA635_37895.
4) Sulfite <=> Hydrogen sulfide. Hydrogen sulfide + 3 NADP+ + 3 H2O <=> Sulfite + 3 NADPH + 3 H+ (R00858, EC 1.8.1.2). Catalysed by sulfite reductase (NADPH) flavoprotein alpha-component: QA635_31340; sulfite reductase (NADPH) hemoprotein beta-component: QA635_37905.

Reaction sequence 2:
1) L-Serine => O-Acetyl-L-serine. L-Serine + Acetyl-CoA <=> O-Acetyl-L-serine + CoA (R00586, EC 2.3.1.30). Catalysed by serine O-acetyltransferase: cysE (QA635_17530), QA635_37160.
2) O-Acetyl-L-serine + Hydrogen sulfide => L-Cysteine. O-Acetyl-L-serine + Hydrogen sulfide <=> L-Cysteine + Acetate (R00897, EC 2.5.1.47). Catalysed by cysteine synthase: QA635_21715, cysK (QA635_22660).

Reaction sequence 3 (genes listed for only part of it):
1) S,S-Dimethyl-beta-propiothetin => 3-(Methylthio)propanoate. Reaction R10333. No gene is listed for this step.
2) 3-(Methylthio)propanoate => 3-(Methylthio)propanoyl-CoA. ATP + 3-(Methylthio)propanoate + CoA <=> AMP + Diphosphate + 3-(Methylthio)propanoyl-CoA (R10820, EC 6.2.1.44). Catalysed by 3-(methylthio)propionyl---CoA ligase: QA635_22045, QA635_30850.
3) 3-(Methylthio)propanoyl-CoA => 3-(Methylthio)acryloyl-CoA. 3-(Methylthio)propanoyl-CoA + Acceptor <=> 3-(Methylthio)acryloyl-CoA + Reduced acceptor (R11130, EC 1.3.99.41). Catalysed by 3-(methylsulfanyl)propanoyl-CoA dehydrogenase: QA635_30645, QA635_38575.
4) 3-(Methylthio)acryloyl-CoA => Methanethiol + Acetaldehyde. 3-(Methylthio)acryloyl-CoA + 2 H2O <=> Acetaldehyde + Methanethiol + CoA + CO2 (R10936, EC 4.2.1.155). Catalysed by (methylthio)acryloyl-CoA hydratase: QA635_39400.

Further reactions:
- Thiosulfate => Sulfate. Thiosulfate + 5 H2O + 8 Ferricytochrome c <=> 2 Sulfate + 8 Ferrocytochrome c + 10 H+ (R10151). Catalysed by L-cysteine S-thiosulfotransferase: soxA (QA635_03365), soxA (QA635_29675); L-cysteine S-thiosulfotransferase: soxX (QA635_03380), soxX (QA635_29660); S-sulfosulfanyl-L-cysteine sulfohydrolase: soxB (QA635_03355); sulfane dehydrogenase subunit SoxC: soxC (QA635_25570); sulfur-oxidizing protein SoxY: soxY (QA635_03375), QA635_14675, QA635_29665; sulfur-oxidizing protein SoxZ: soxZ (QA635_03370), soxZ (QA635_29670); S-disulfanyl-L-cysteine oxidoreductase SoxD: QA635_25565.
- Hydrogen sulfide => Sulfur. Hydrogen sulfide + 2 Ferricytochrome c <=> Sulfur + 2 Ferrocytochrome c + 2 H+ (R09499, EC 1.8.2.3). Catalysed by sulfide dehydrogenase [flavocytochrome c] flavoprotein chain: QA635_29655.
- 3'-Phosphoadenylyl sulfate => Adenylyl sulfate. 3'-Phosphoadenylyl sulfate + H2O <=> Adenylyl sulfate + Orthophosphate (R00508, EC 3.1.3.7). Catalysed by 3'(2'), 5'-bisphosphate nucleotidase: cysQ (QA635_11750).
- Sulfite => Sulfate. Sulfite + H2O + 2 Ferricytochrome c <=> Sulfate + 2 Ferrocytochrome c + 2 H+ (R00528, EC 1.8.2.1). Catalysed by sulfite dehydrogenase (cytochrome) subunit B: QA635_11475; sulfite dehydrogenase (cytochrome) subunit A: QA635_11480.
- O-Succinyl-L-homoserine + Hydrogen sulfide => Succinate + L-Homocysteine. O-Succinyl-L-homoserine + Hydrogen sulfide <=> L-Homocysteine + Succinate (R01288, EC 2.5.1.-). Catalysed by O-succinylhomoserine sulfhydrylase: QA635_39245.
- Methanethiol => Hydrogen sulfide. Methanethiol + Oxygen + H2O <=> Hydrogen sulfide + Formaldehyde + Hydrogen peroxide (R01851, EC 1.8.3.4). Catalysed by methanethiol oxidase: QA635_29690.
- Thiosulfate => Sulfite. Thiosulfate + Cyanide ion <=> Sulfite + Thiocyanate (R01931, EC 2.8.1.1). Catalysed by thiosulfate/3-mercaptopyruvate sulfurtransferase: sseA (QA635_10680), QA635_16775, QA635_40960.
- L-Homoserine => O-Succinyl-L-homoserine. Succinyl-CoA + L-Homoserine <=> CoA + O-Succinyl-L-homoserine (R01777, EC 2.3.1.46). Catalysed by homoserine O-acetyltransferase/O-succinyltransferase: QA635_05970, QA635_06820, QA635_09955, QA635_10760, QA635_26855.
- Alkanesulfonate => Sulfite. Alkanesulfonate + Reduced FMN + Oxygen <=> Aldehyde + FMN + Sulfite + H2O (R07210, EC 1.14.14.5). Catalysed by alkanesulfonate monooxygenase: ssuD (QA635_07345), QA635_29930, QA635_41280.
- Dimethyl sulfone => Methanesulfonic acid. Dimethyl sulfone + 2 Reduced FMN + 2 Oxygen <=> Methanesulfonic acid + Formaldehyde + 2 FMN + 2 H2O (R10203, EC 1.14.14.35). Catalysed by dimethylsulfone monooxygenase: sfnG (QA635_10860).
- Methanesulfonic acid => Sulfite. Methanesulfonic acid + Reduced FMN + Oxygen <=> FMN + Sulfite + H2O + Formaldehyde (R10206, EC 1.14.14.34, 1.14.14.5). Catalysed by alkanesulfonate monooxygenase: ssuD, QA635_29930, QA635_41280.

Other genes on the map:
- QA635_37890: sulfate ABC transporter substrate-binding protein [K23163]
- cysT (QA635_37885): sulfate ABC transporter permease subunit CysT [K02046]
- cysW (QA635_37880): sulfate ABC transporter permease subunit CysW [K02047]
- QA635_37875: sulfate ABC transporter ATP-binding protein [K02045; EC 7.3.2.3]
- QA635_07335: sulfonate ABC transporter substrate-binding protein [K15553]
- QA635_07340: sulfonate ABC transporter substrate-binding protein [K15553]
- QA635_09890: ABC transporter substrate-binding protein [K15553]
- QA635_12240: ABC transporter substrate-binding protein [K15553]
- QA635_14050: ABC transporter substrate-binding protein [K15553]
- QA635_29925: ABC transporter substrate-binding protein [K15553]
- QA635_29950: ABC transporter substrate-binding protein [K15553]
- QA635_29955: ABC transporter substrate-binding protein [K15553]
- QA635_41095: aliphatic sulfonate ABC transporter substrate-binding protein [K15553]
- QA635_07350: ABC transporter permease subunit [K15554]
- QA635_09900: ABC transporter permease [K15554]
- QA635_12250: ABC transporter permease [K15554]
- QA635_14015: ABC transporter permease [K15554]
- QA635_29945: ABC transporter permease subunit [K15554]
- QA635_41090: ABC transporter permease [K15554]
- QA635_07355: ATP-binding cassette domain-containing protein [K15555; EC 7.6.2.14]
- QA635_09895: ABC transporter ATP-binding protein [K15555; EC 7.6.2.14]
- QA635_12245: ABC transporter ATP-binding protein [K15555; EC 7.6.2.14]
- QA635_14010: ABC transporter ATP-binding protein [K15555; EC 7.6.2.14]
- QA635_29940: ABC transporter ATP-binding protein [K15555; EC 7.6.2.14]
- QA635_41085: ABC transporter ATP-binding protein [K15555; EC 7.6.2.14]

Compounds on the reference map, across all species:
Acetate; Succinate; 3'-Phosphoadenylyl sulfate; Adenosine 3',5'-bisphosphate; Sulfate; L-Serine; L-Methionine; Acetaldehyde; Sulfur; Sulfite; L-Cysteine; L-Homocysteine; Propanoate; Adenylyl sulfate; Taurine; L-Homoserine; Hydrogen sulfide; Thiosulfate; Methanethiol; Acrylic acid; Dimethyl sulfide; Propenoyl-CoA; O-Acetyl-L-serine; 3-Hydroxypropanoate; O-Succinyl-L-homoserine; 4-Methylthio-2-oxobutanoic acid; Trithionate; Tetrathionate; S-Methyl-L-methionine; 2-(Methylthio)ethanesulfonate; S,S-Dimethyl-beta-propiothetin; 3-(Methylthio)propanoate; Dimethyl sulfone; Dimethyl sulfoxide; Methanesulfonic acid; Alkanesulfonate; S-Sulfanylglutathione; Polysulfide; 3-(Methylthio)propanoyl-CoA; 3-(Methylthio)acryloyl-CoA; (2R)-2-Hydroxy-4-(methylsulfanyl)butanoate; (2R)-4-(Dimethylsulfaniumyl)-2-hydroxybutanoate; Protein-trisulfide; 3-Aminopropyl(dimethyl)sulfanium; 3-Dimethylsulfoniopropionaldehyde

This pathway is Sulfur metabolism - Bradyrhizobium brasilense 5G1B.
KEGG pathway baut00920
Class: Metabolism > Energy metabolism

Sulfur is an essential element for life and the metabolism of organic sulfur compounds plays an important role in the global sulfur cycle. Sulfur occurs in various oxidation states ranging from +6 in sulfate to -2 in sulfide (H2S). Sulfate reduction can occur in both an energy consuming assimilatory pathway and an energy producing dissimilatory pathway. The assimilatory pathway, which is found in a wide range of organisms, produces reduced sulfur compounds for the biosynthesis of S-containing amino acids and does not lead to direct excretion of sulfide. In the dissimilatory pathway, which is restricted to obligatory anaerobic bacterial and archaeal lineages, sulfate (or sulfur) is the terminal electron acceptor of the respiratory chain producing large quantities of inorganic sulfide. Both pathways start from the activation of sulfate by reaction with ATP to form adenylyl sulfate (APS). In the assimilatory pathway APS is converted to 3'-phosphoadenylyl sulfate (PAPS) and then reduced to sulfite, and sulfite is further reduced to sulfide by the assimilatory sulfite reductase. In the dissimilatory pathway APS is directly reduced to sulfite, and sulfite is further reduced to sulfide by the dissimilatory sulfite reductase. The capacity for oxidation of sulfur is quite widespread among bacteria and archaea, comprising phototrophs and chemolithoautotrophs. The SOX (sulfur-oxidation) system is a well-known sulfur oxidation pathway and is found in both photosynthetic and non-photosynthetic sulfur-oxidizing bacteria. Green sulfur bacteria and purple sulfur bacteria carry out anoxygenic photosynthesis with reduced sulfur compounds such as sulfide and elemental sulfur, as well as thiosulfate (in some species with the SOX system), as the electron donor for photoautotrophic growth. In some chemolithoautotrophic sulfur oxidizers (such as Thiobacillus denitrificans), it has been suggested that dissimilatory sulfur reduction enzymes operate in the reverse direction, forming a sulfur oxidation pathway from sulfite to APS and then to sulfate.

Modules complete in this genome:
- Cysteine biosynthesis, serine => cysteine (M00021)
- Assimilatory sulfate reduction, sulfate => H2S (M00176)
- Sulfur oxidation, SOX system, thiosulfate => sulfate (M00595)

Related pathways:
- Glycine, serine and threonine metabolism; Cysteine and methionine metabolism; Propanoate metabolism; Methane metabolism; Other carbon fixation pathways
